One subsystem of Path2Models BMID000000141018, a genome-scale metabolic model of Bifidobacterium longum subsp. longum KACC 91563: 7 reactions and 8 genes.
The model assigns no subsystems; reactions are grouped by the KEGG pathway of their KEGG reaction, so a group may be only a fragment of its pathway. Arrows are two-way because the pipeline did not curate directions.

1. (S)-3-Hydroxybutanoyl-CoA:NADP+ oxidoreductase, EC 1.1.1.157, 1.1.1.35
   H(+) + acetoacetyl-CoA(4-) + NADPH <-> (S)-3-hydroxybutanoyl-CoA(4-) + NADP(+)  (intracellular)
   Genes: BLNIAS_00804

2. (S)-3-Hydroxybutanoyl-CoA:NAD+ oxidoreductase, EC 1.1.1.157, 1.1.1.211, 1.1.1.35
   H(+) + NADH(2-) + acetoacetyl-CoA(4-) <-> (S)-3-hydroxybutanoyl-CoA(4-) + NAD(+)  (intracellular)
   Genes: BLNIAS_00804

3. butanal:NAD+ oxidoreductase (CoA-acylating), EC 1.2.1.10, 1.2.1.57
   H(+) + NADH(2-) + butanoyl-CoA <-> butanal + CoA + NAD(+)  (intracellular)
   Genes: BLNIAS_00281

4. Succinate:ubiquinone oxidoreductase, EC 1.3.5.1
   succinate(2-) + Ubiquinone <-> Ubiquinol + fumarate(2-)  (intracellular)
   Genes: BLNIAS_01767 or BLNIAS_01768

5. pyruvate:pyruvate acetaldehydetransferase (decarboxylating), EC 2.2.1.6, 4.1.3.18
   H(+) + 2 pyruvate <-> CO(2) + 2-acetyllactate  (intracellular)
   Genes: BLNIAS_02343 or BLNIAS_02345

6. pyruvate:ferredoxin 2-oxidoreductase (CoA-acetylating), EC 1.2.7.-, 1.2.7.1
   H(+) + CO(2) + reduced ferredoxin + acetyl-CoA(4-) <-> CoA + oxidized ferredoxin + pyruvate  (intracellular)
   Genes: BLNIAS_01786 or BLNIAS_01976

7. Acetyl-CoA:formate C-acetyltransferase, EC 1.97.1.4, 2.3.1.54
   CoA + pyruvate <-> acetyl-CoA(4-) + formate  (intracellular)
   Genes: BLNIAS_01786 or BLNIAS_01976

Genes: BLNIAS_02343, BLNIAS_02345, BLNIAS_00804, BLNIAS_01786, BLNIAS_01976, BLNIAS_00281, BLNIAS_01767, BLNIAS_01768

Subsystem: Butanoate metabolism